Vitamin B6 metabolism in Streptococcus oralis Uo5
Subsystem of AGORA2 Streptococcus oralis Uo5, a genome-scale metabolic model of Streptococcus oralis Uo5, version 2.01. It holds 6 reactions and 5 genes.

- Water + O-Phospho-4-hydroxy-L-threonine => 4-Hydroxy-L-threonine + hydrogenphosphate in the cytosol. 4-Hydroxy-L-threonine synthase (EC 4.2.3.1), encoded by g.3717.peg.167. MetaNetX MNXR239.
- D-Erythrose 4-phosphate + Water + Nicotinamide adenine dinucleotide <=> 4-Phospho-D-erythronate + 2 proton + Nicotinamide adenine dinucleotide - reduced in the cytosol. Erythrose 4-phosphate dehydrogenase (EC 1.2.1.72), encoded by 927666.3.161.peg. MetaNetX MNXR1822.
- Glyceraldehyde 3-phosphate + L-glutamine + D-ribulose 5-phosphate(2-) => L-glutamate + 3 Water + proton + hydrogenphosphate + Pyridoxal 5-phosphate in the cytosol. Pyridoxine biosynthesis glutamine amidotransferase (EC 2.4.2.-), encoded by 927666.3.peg.1220. MetaNetX MNXR79873.
- ATP + Pyridoxamine => ADP + proton + Pyridoxamine 5-phosphate in the cytosol. Pyridoxamine Kinase (EC 2.7.1.35), encoded by g.3717.peg.1049. Rhea 25107; KEGG R02493; MetaNetX MNXR103357.
- ATP + Pyridoxal => ADP + proton + Pyridoxal 5-phosphate in the cytosol. Pyridoxal Kinase (EC 2.7.1.35), encoded by 927666.3.1335_12.peg. Rhea 10227; KEGG R00174; MetaNetX MNXR103361.
- ATP + Pyridoxine => ADP + proton + Pyridoxine 5-phosphate in the cytosol. Pyridoxine Kinase (EC 2.7.1.35), encoded by g.3717.peg.1049. Rhea 25111; KEGG R01909; MetaNetX MNXR103362.